Porphyrin and chlorophyll metabolism in Mesomycoplasma hyopneumoniae J
Subsystem of KBase model GCF_000008205.1, a genome-scale metabolic model of Mesomycoplasma hyopneumoniae J. It holds 16 reactions and 1 gene.
The model file names no subsystems; reactions are grouped by the subsystem or pathway that their identifiers have in BiGG, VMH, KEGG or MetaCyc, so a group may be only a fragment of its pathway.

- ATP + L-Glutamate + tRNA-Glu -> PPi + AMP + H+ + L-Glutamyl-tRNA-Glu in the cytosol. L-Glutamate:tRNA(Glu) ligase (AMP-forming) (EC 6.1.1.17, 6.1.1.24), encoded by gltX.
- 2 H2O + 4 fe3 -> O2 + 4 H+ + 4 Fe2+ in the cytosol. Fe(II):oxygen oxidoreductase (EC 1.16.3.1), no gene assigned.
- Protoporphyrin + Fe2+ -> Heme + 2 H+ in the cytosol. protoheme ferro-lyase (protoporphyrin-forming) (EC 4.99.1.1), no gene assigned.
- Sirohydrochlorin + Fe2+ -> 2 H+ + Siroheme in the cytosol. S-Adenosyl-L-methionine:uroporphyrin-III C-methyltransferase (EC 4.99.1.4), no gene assigned.
- Nicotinate ribonucleotide + Dimethylbenzimidazole -> H+ + Niacin + alpha-Ribazole 5'-phosphate in the cytosol. Nicotinate-nucleotide:dimethylbenzimidazole phospho-D-ribosyltransferase (EC 2.4.2.21), no gene assigned.
- H2O + alpha-Ribazole 5'-phosphate -> Phosphate + alpha-Ribazole in the cytosol. alpha-ribazole 5-phosphate phosphatase (EC 3.1.3.73), no gene assigned.
- alpha-Ribazole + Adenosylcobinamide-GDP -> H+ + GMP + Calomide in the cytosol. Adenosylcobalamin 5'-phosphate synthase (EC 2.7.8.26), no gene assigned.
- ATP + H+ + Cobinamide -> Triphosphate + Adenosyl cobinamide in the cytosol. ATP:cobinamide Cobeta-adenosyltransferase (EC 2.5.1.17), no gene assigned.
- ATP + Adenosyl cobinamide -> ADP + H+ + Adenosyl cobinamide phosphate in the cytosol. Adenosyl cobinamide kinase (EC 2.7.1.156), no gene assigned.
- GTP + Adenosyl cobinamide phosphate -> PPi + H+ + Adenosylcobinamide-GDP in the cytosol. Adenosyl cobinamide phosphate guanyltransferase (EC 2.7.7.62), no gene assigned.
- 2 5-Aminolevulinate -> 2 H2O + H+ + Porphobilinogen in the cytosol. 5-aminolevulinate hydro-lyase (adding 5-aminolevulinate and cyclizing; porphobilinogen-forming) (EC 4.2.1.24), no gene assigned.
- H2O + 4 Porphobilinogen -> 4 NH3 + Hydroxymethylbilane in the cytosol. porphobilinogen:(4-[2-carboxyethyl]-3-[carboxymethyl]pyrrol-2-yl)methyltransferase (hydrolysing) (EC 2.5.1.61, 4.3.1.8), no gene assigned.
- Hydroxymethylbilane -> H2O + UroporphyrinogenIII in the cytosol. Hydroxymethylbilane hydro-lyase(cyclizing) (EC 4.2.1.75), no gene assigned.
- 4 H+ + UroporphyrinogenIII -> 4 CO2 + CoproporphyrinogenIII in the cytosol. Uroporphyrinogen-III carboxy-lyase (EC 4.1.1.37), no gene assigned.
- 2 S-Adenosyl-L-methionine + UroporphyrinogenIII -> 2 S-Adenosyl-homocysteine + H+ + Precorrin 2 in the cytosol. S-Adenosyl-L-methionine:uroporphyrin-III C-methyltransferase (EC 2.1.1.107), no gene assigned.
- NAD + Precorrin 2 -> NADH + 2 H+ + Sirohydrochlorin in the cytosol. S-Adenosyl-L-methionine:uroporphyrin-III C-methyltransferase (EC 1.3.1.76), no gene assigned.